One subsystem of Path2Models BMID000000140596, a genome-scale metabolic model of Olsenella uli (strain ATCC 49627 / DSM 7084 / CIP 109912 / JCM 12494 / VPI D76D-27C): 7 reactions and 7 genes.
The model assigns no subsystems; reactions are grouped by the KEGG pathway of their KEGG reaction, so a group may be only a fragment of its pathway. Arrows are two-way because the pipeline did not curate directions.

- H2O + NADP(+) + 2-Polyprenyl-6-hydroxyphenol ⇌ H(+) + dioxygen + 2-Polyprenylphenol + NADPH in the intracellular. 2-polyprenylphenol,NADPH:oxygen oxidoreductase (6-hydroxylating), encoded by OLSU_RS03560 [Olsu_0720]. KEGG R08768.
- H(+) + 4-Hydroxy-3-polyprenylbenzoate ⇌ CO(2) + 2-Polyprenylphenol in the intracellular. 4-hydroxy-3-polyprenylbenzoate carboxy-lyase (EC 4.1.1.-), encoded by OLSU_RS07325 [Olsu_1465]. KEGG R04985.
- H(+) + 4-hydroxy-3-octaprenylbenzoate ⇌ CO(2) + 2-octaprenylphenol in the intracellular. 3-octaprenyl-4-hydroxybenzoate carboxy-lyase (EC 4.1.1.-), encoded by OLSU_RS07325 [Olsu_1465] or MetaCyc_GHMD_1500_MONOMER or MetaCyc_GHMD_1503_MONOMER. KEGG R04986.
- 3-(all-trans-octaprenyl)benzene-1,2-diol + H2O + NADP(+) ⇌ H(+) + 2-octaprenylphenol + dioxygen + NADPH in the intracellular. R04987 (EC 1.14.13.-), encoded by OLSU_RS03560 [Olsu_0720] or MetaCyc_GHMD_730_MONOMER. KEGG R04987.
- 2-oxoglutarate + L-tyrosine zwitterion ⇌ 3-(4-hydroxyphenyl)pyruvate + L-glutamate in the intracellular. L-tyrosine:2-oxoglutarate aminotransferase (EC 2.6.1.1, 2.6.1.5, 2.6.1.57, 2.6.1.9), encoded by OLSU_RS00500 [Olsu_0095] or hisC [Olsu_1299]. KEGG R00734.
- 4-hydroxybenzoate + all-trans-Octaprenyl diphosphate ⇌ diphosphate(3-) + 4-hydroxy-3-octaprenylbenzoate in the intracellular. all-trans-octaprenyl-diphosphate:4-hydroxybenzoate 3-octaprenyltransferase (EC 2.5.1.-, 2.5.1.39), no gene assigned. KEGG R05615.
- H(+) + 2-methoxy-6-(all-trans-octaprenyl)phenol + S-adenosyl-L-homocysteine ⇌ S-adenosyl-L-methionine + 3-(all-trans-octaprenyl)benzene-1,2-diol in the intracellular. S-adenosyl-L-methionine:3-(all-trans-octaprenyl)benzene-1,2-diol 2-O-methyltransferase (EC 2.1.1.222, 2.1.1.64), no gene assigned. KEGG R04988.

Subsystem: Ubiquinone and other terpenoid-quinone biosynthesis